A KEGG organism pathway
Organism: Tenacibaculum vairaonense (Prokaryotes > Bacteria > Bacteroidota > Tenacibaculum)
Genes are placed on KEGG's reference pathway by orthology. The organism may not use every step.
Only part of this genome's gene assignments is listed here.

[Reaction sequence 1 (genes listed for only part of it)]
Step 1: Oxaloacetate + Acetyl-CoA => Citrate. Citrate + CoA <=> Acetyl-CoA + H2O + Oxaloacetate (R00351, EC 2.3.3.1). Catalysed by citrate synthase: gltA (T19A02B_2023).
Step 2: Citrate => Isocitrate. Reaction R01325 then R01900 or R01324.
Step 3: Isocitrate => 2-Oxoglutarate. Isocitrate + NADP+ <=> Oxalosuccinate + NADPH + H+ (R01899, EC 1.1.1.42). Catalysed by isocitrate dehydrogenase: icd (T19A02B_1065). Then: Oxalosuccinate <=> 2-Oxoglutarate + CO2 (R00268, EC 1.1.1.42). Catalysed by isocitrate dehydrogenase: icd. Alternatively: Isocitrate + NADP+ <=> 2-Oxoglutarate + CO2 + NADPH + H+ (R00267, EC 1.1.1.42). Catalysed by isocitrate dehydrogenase: icd.

[Reaction sequence 2 (genes listed for only part of it)]
Step 1: 3-Methyl-2-oxobutanoic acid + Acetyl-CoA => alpha-Isopropylmalate. Reaction R01213.
Step 2: alpha-Isopropylmalate => (2R,3S)-3-Isopropylmalate. alpha-Isopropylmalate <=> 2-Isopropylmaleate + H2O (R03968, EC 4.2.1.33). Catalysed by 3-isopropylmalate/(R)-2-methylmalate dehydratase large subunit: leuC (T19A02B_1674); 3-isopropylmalate/(R)-2-methylmalate dehydratase small subunit: leuD (T19A02B_1673). Then: (2R,3S)-3-Isopropylmalate <=> 2-Isopropylmaleate + H2O (R04001, EC 4.2.1.33). Catalysed by 3-isopropylmalate/(R)-2-methylmalate dehydratase large subunit: leuC; 3-isopropylmalate/(R)-2-methylmalate dehydratase small subunit: leuD.
Step 3: (2R,3S)-3-Isopropylmalate => 4-Methyl-2-oxopentanoate. (2R,3S)-3-Isopropylmalate + NAD+ <=> (2S)-2-Isopropyl-3-oxosuccinate + NADH + H+ (R04426, EC 1.1.1.85). Catalysed by 3-isopropylmalate dehydrogenase: leuB (T19A02B_1672). Then: 4-Methyl-2-oxopentanoate + CO2 <=> (2S)-2-Isopropyl-3-oxosuccinate (R01652). Non-enzymatic.

[Reaction sequence 3 (genes listed for only part of it)]
Step 1: Pyruvate => (S)-2-Acetolactate. Reaction R00226.
Step 2: (S)-2-Acetolactate <=> 3-Hydroxy-3-methyl-2-oxobutanoic acid (R05071, EC 1.1.1.86). Catalysed by ketol-acid reductoisomerase: ilvC (T19A02B_1649).
Step 3: 3-Hydroxy-3-methyl-2-oxobutanoic acid => (R)-2,3-Dihydroxy-3-methylbutanoate. (R)-2,3-Dihydroxy-3-methylbutanoate + NADP+ <=> 3-Hydroxy-3-methyl-2-oxobutanoic acid + NADPH + H+ (R04440, EC 1.1.1.86). Catalysed by ketol-acid reductoisomerase: ilvC.
Alternative to steps 2-3: (S)-2-Acetolactate => (R)-2,3-Dihydroxy-3-methylbutanoate. (R)-2,3-Dihydroxy-3-methylbutanoate + NADP+ <=> (S)-2-Acetolactate + NADPH + H+ (R04439, EC 1.1.1.86). Catalysed by ketol-acid reductoisomerase: ilvC.
Step 4: (R)-2,3-Dihydroxy-3-methylbutanoate => 3-Methyl-2-oxobutanoic acid. (R)-2,3-Dihydroxy-3-methylbutanoate <=> 3-Methyl-2-oxobutanoic acid + H2O (R04441, EC 4.2.1.9). Catalysed by dihydroxy-acid dehydratase: ilvD (T19A02B_1652).
Step 5: 3-Methyl-2-oxobutanoic acid <=> L-Valine. L-Valine + 2-Oxoglutarate <=> 3-Methyl-2-oxobutanoic acid + L-Glutamate (R01214, EC 2.6.1.42). Catalysed by branched-chain amino acid aminotransferase: ilvE (T19A02B_3927), T19A02B_4179.
Step 6: New starting compound: 2-Oxobutanoate => (S)-2-Aceto-2-hydroxybutanoate. Reaction R08648.
Step 7: (S)-2-Aceto-2-hydroxybutanoate <=> (R)-3-Hydroxy-3-methyl-2-oxopentanoate (R05069, EC 1.1.1.86). Catalysed by ketol-acid reductoisomerase: ilvC.
Step 8: (R)-3-Hydroxy-3-methyl-2-oxopentanoate => (R)-2,3-Dihydroxy-3-methylpentanoate. (R)-2,3-Dihydroxy-3-methylpentanoate + NADP+ <=> (R)-3-Hydroxy-3-methyl-2-oxopentanoate + NADPH + H+ (R05068, EC 1.1.1.86). Catalysed by ketol-acid reductoisomerase: ilvC.
Step 9: (R)-2,3-Dihydroxy-3-methylpentanoate => (S)-3-Methyl-2-oxopentanoic acid. (R)-2,3-Dihydroxy-3-methylpentanoate <=> (S)-3-Methyl-2-oxopentanoic acid + H2O (R05070, EC 4.2.1.9). Catalysed by dihydroxy-acid dehydratase: ilvD.
Step 10: (S)-3-Methyl-2-oxopentanoic acid <=> L-Isoleucine. L-Isoleucine + 2-Oxoglutarate <=> (S)-3-Methyl-2-oxopentanoic acid + L-Glutamate (R02199, EC 2.6.1.42). Catalysed by branched-chain amino acid aminotransferase: ilvE, T19A02B_4179.

[Reaction sequence 4 (genes listed for only part of it)]
Step 1: L-Glutamate => N-Acetyl-L-glutamate. Reaction R00259.
Step 2: N-Acetyl-L-glutamate => N-Acetyl-L-glutamate 5-phosphate. ATP + N-Acetyl-L-glutamate <=> ADP + N-Acetyl-L-glutamate 5-phosphate (R02649, EC 2.7.2.8). Catalysed by acetylglutamate kinase: argB (T19A02B_1659).
Step 3: N-Acetyl-L-glutamate 5-phosphate => N-Acetyl-L-glutamate 5-semialdehyde. N-Acetyl-L-glutamate 5-semialdehyde + Orthophosphate + NADP+ <=> N-Acetyl-L-glutamate 5-phosphate + NADPH + H+ (R03443, EC 1.2.1.38). Catalysed by N-acetyl-gamma-glutamyl-phosphate reductase: argC (T19A02B_1655).
Step 4: N-Acetyl-L-glutamate 5-semialdehyde => N-Acetylornithine. N-Acetylornithine + 2-Oxoglutarate <=> N-Acetyl-L-glutamate 5-semialdehyde + L-Glutamate (R02283, EC 2.6.1.11). Catalysed by acetylornithine/N-succinyldiaminopimelate aminotransferase: argD (T19A02B_1657).
Step 5: N-Acetylornithine => L-Ornithine. Reaction R00669 or R02282.

[Reaction sequence 5 (genes listed for only part of it)]
Step 1: Pyruvate => (R)-2-Methylmalate. Reaction R07399.
Step 2: (R)-2-Methylmalate => 2-Methylmaleate. (R)-2-Methylmalate <=> 2-Methylmaleate + H2O (R03896, EC 4.2.1.35). Catalysed by 3-isopropylmalate/(R)-2-methylmalate dehydratase large subunit: leuC; 3-isopropylmalate/(R)-2-methylmalate dehydratase small subunit: leuD.
Step 3: 2-Methylmaleate => D-erythro-3-Methylmalate. 2-Methylmaleate + H2O <=> D-erythro-3-Methylmalate (R03898, EC 4.2.1.35). Catalysed by 3-isopropylmalate/(R)-2-methylmalate dehydratase large subunit: leuC; 3-isopropylmalate/(R)-2-methylmalate dehydratase small subunit: leuD.
Step 4: D-erythro-3-Methylmalate => 2-Oxobutanoate. 2-Oxobutanoate + CO2 + NADH + H+ <=> D-erythro-3-Methylmalate + NAD+ (R00994, EC 1.1.1.85). Catalysed by 3-isopropylmalate dehydrogenase: leuB.

[Further reactions]
4-Phospho-L-aspartate => L-Aspartate 4-semialdehyde. L-Aspartate 4-semialdehyde + Orthophosphate + NADP+ <=> 4-Phospho-L-aspartate + NADPH + H+ (R02291, EC 1.2.1.11). Catalysed by aspartate-semialdehyde dehydrogenase: asd (T19A02B_2842).
L-Aspartate 4-semialdehyde => L-2,4-Diaminobutanoate. L-Glutamate + L-Aspartate 4-semialdehyde <=> 2-Oxoglutarate + L-2,4-Diaminobutanoate (R06977, EC 2.6.1.76). Catalysed by diaminobutyrate-2-oxoglutarate transaminase: T19A02B_3550.
2-Oxoglutarate => Succinyl-CoA. 2-Oxoglutarate + CoA + NAD+ <=> Succinyl-CoA + CO2 + NADH + H+ (R08549, EC 1.2.1.105). Catalysed by 2-oxoglutarate dehydrogenase E1 component: sucA (T19A02B_3553); dihydrolipoyl dehydrogenase: lpdA (T19A02B_1288), odhL (T19A02B_1630).
2-Oxoadipate => Glutaryl-CoA. 2-Oxoadipate + CoA + NAD+ <=> Glutaryl-CoA + CO2 + NADH + H+ (R01933, EC 1.2.1.-). Catalysed by dihydrolipoyl dehydrogenase: lpdA, odhL.
Pyruvate => Acetyl-CoA. Pyruvate + CoA + NAD+ <=> Acetyl-CoA + CO2 + NADH + H+ (R00209, EC 1.2.1.104). Catalysed by pyruvate dehydrogenase E1 component subunit alpha: pdhA (T19A02B_1694); pyruvate dehydrogenase E1 component subunit beta: T19A02B_3466; dihydrolipoyl dehydrogenase: lpdA, odhL.
3-Methyl-2-oxobutanoic acid => 2-Methylpropanoyl-CoA. 3-Methyl-2-oxobutanoic acid + CoA + NAD+ <=> 2-Methylpropanoyl-CoA + CO2 + NADH + H+ (R01210, EC 1.2.1.25). Catalysed by dihydrolipoyl dehydrogenase: lpdA, odhL.
2-Oxobutanoate <=> (S)-2-Aminobutanoate. (S)-2-Aminobutanoate + 2-Oxoglutarate <=> 2-Oxobutanoate + L-Glutamate (R10991, EC 2.6.1.42). Catalysed by branched-chain amino acid aminotransferase: ilvE, T19A02B_4179.
(S)-3-Methyl-2-oxopentanoic acid => (S)-2-Methylbutanoyl-CoA. (S)-3-Methyl-2-oxopentanoic acid + CoA + NAD+ <=> (S)-2-Methylbutanoyl-CoA + CO2 + NADH + H+ (R03171, EC 1.2.1.25). Catalysed by dihydrolipoyl dehydrogenase: lpdA, odhL.
alpha-Isopropylmalate => (2R,3S)-3-Isopropylmalate. (2R,3S)-3-Isopropylmalate <=> alpha-Isopropylmalate (R10170, EC 4.2.1.33). Catalysed by 3-isopropylmalate/(R)-2-methylmalate dehydratase large subunit: leuC; 3-isopropylmalate/(R)-2-methylmalate dehydratase small subunit: leuD.
(2R,3S)-3-Isopropylmalate => 4-Methyl-2-oxopentanoate. (2R,3S)-3-Isopropylmalate + NAD+ <=> 4-Methyl-2-oxopentanoate + CO2 + NADH + H+ (R10052, EC 1.1.1.85). Catalysed by 3-isopropylmalate dehydrogenase: leuB.
4-Methyl-2-oxopentanoate <=> L-Leucine. L-Leucine + 2-Oxoglutarate <=> 4-Methyl-2-oxopentanoate + L-Glutamate (R01090, EC 2.6.1.42). Catalysed by branched-chain amino acid aminotransferase: ilvE, T19A02B_4179.
4-Methyl-2-oxopentanoate => 3-Methylbutanoyl-CoA. 4-Methyl-2-oxopentanoate + CoA + NAD+ <=> 3-Methylbutanoyl-CoA + CO2 + NADH + H+ (R01651, EC 1.2.1.25). Catalysed by dihydrolipoyl dehydrogenase: lpdA, odhL.
2-(2'-Methylthio)ethylmalic acid <=> 3-(2'-Methylthio)ethylmalic acid (R08620, EC 4.2.1.170). Catalysed by 3-isopropylmalate/(R)-2-methylmalate dehydratase large subunit: leuC.
Links 2-Oxo-5-methylthiopentanoic acid and Homomethionine. 2-Oxo-5-methylthiopentanoic acid + L-Amino acid <=> Homomethionine + 2-Oxo acid (R08622, EC 2.6.1.-). Catalysed by branched-chain amino acid aminotransferase: ilvE, T19A02B_4179.
2-(3'-Methylthio)propylmalic acid <=> 3-(3'-Methylthio)propylmalic acid (R08624, EC 4.2.1.170). Catalysed by 3-isopropylmalate/(R)-2-methylmalate dehydratase large subunit: leuC.
Links 2-Oxo-6-methylthiohexanoic acid and Dihomomethionine. 2-Oxo-6-methylthiohexanoic acid + L-Amino acid <=> Dihomomethionine + 2-Oxo acid (R08626, EC 2.6.1.-). Catalysed by branched-chain amino acid aminotransferase: ilvE, T19A02B_4179.
2-(4'-Methylthio)butylmalic acid <=> 3-(4'-Methylthio)butylmalic acid (R08628, EC 4.2.1.170). Catalysed by 3-isopropylmalate/(R)-2-methylmalate dehydratase large subunit: leuC.
2-(5'-Methylthio)pentylmalic acid <=> 3-(5'-Methylthio)pentylmalic acid (R08634, EC 4.2.1.170). Catalysed by 3-isopropylmalate/(R)-2-methylmalate dehydratase large subunit: leuC.
2-(6'-Methylthio)hexylmalic acid <=> 3-(6'-Methylthio)hexylmalic acid (R08641, EC 4.2.1.170). Catalysed by 3-isopropylmalate/(R)-2-methylmalate dehydratase large subunit: leuC.
2-(7'-Methylthio)heptylmalic acid <=> 3-(7'-Methylthio)heptylmalic acid (R08645, EC 4.2.1.170). Catalysed by 3-isopropylmalate/(R)-2-methylmalate dehydratase large subunit: leuC.

The pathway described above: 2-Oxocarboxylic acid metabolism - Tenacibaculum vairaonense
KEGG pathway tvai01210
Class: Pathway map

[Modules complete in this genome]
Citrate cycle, first carbon oxidation, oxaloacetate => 2-oxoglutarate (M00010)
Citrate cycle, second carbon oxidation, 2-oxoglutarate => oxaloacetate (M00011)
Leucine biosynthesis, 2-oxoisovalerate => 2-oxoisocaproate (M00432)
